Glyoxylate and dicarboxylate metabolism in Raoultella planticola ATCC 33531
Subsystem of AGORA 1.03 Raoultella planticola ATCC 33531, a genome-scale metabolic model of Raoultella planticola ATCC 33531. It holds 21 reactions and 34 genes.

- Formate + NAD+ -> CO2 + NADH in the cytosol. Formate Dehydrogenase (EC 1.2.1.2), encoded by g.242501.CDS.3773 or g.242501.CDS.3869 or g.242501.CDS.3635 or g.242501.CDS.3686 or g.242501.CDS.528 or g.242501.CDS.742 or g.242501.CDS.828 or g.242501.CDS.299.
- glycolaldehyde + H2O + NAD+ <-> glycolate + 2 H+ + NADH in the cytosol. Glycolaldehyde dehydrogenase, encoded by g.242501.CDS.3879.
- glycolate + O2 -> glyoxylate + Hydrogen peroxide in the cytosol. Glycolate oxidase (EC 1.1.3.15), encoded by g.242501.CDS.3677 and unknown gene.
- 2 glyoxylate + H+ -> 2-Hydroxy-3-oxopropanoate + CO2 in the cytosol. glyoxalate carboligase (EC 4.1.1.47), encoded by g.242501.CDS.4202.
- 3-hydroxypyruvate <-> 2-Hydroxy-3-oxopropanoate in the cytosol. hydroxypyruvate isomerase (EC 5.3.1.22), encoded by g.242501.CDS.4074.
- 2-Hydroxy-3-oxopropanoate + H+ + NADH <-> D-glycerate + NAD+ in the cytosol. tartronate semialdehyde reductase (EC 1.1.1, 1.1.1.60), encoded by (g.242501.CDS.1055 or g.242501.CDS.3656 or g.242501.CDS.3928) or (g.242501.CDS.3656 or g.242501.CDS.1055 or g.242501.CDS.3928).
- ATP + D-glycerate -> D-Glycerate 2-phosphate + ADP + H+ in the cytosol. Glycerate Kinase (EC 2.7.1.165, 2.7.1.31), encoded by g.242501.CDS.2216 or g.242501.CDS.2982.
- H+ + L-tartrate <-> CO2 + D-glycerate in the cytosol. (R,R)-tartrate carboxy-lyase (D-glycerate-forming), encoded by g.242501.CDS.4468 and g.242501.CDS.4468.
- 2-Hydroxy-3-oxopropanoate + H+ + NADPH -> D-glycerate + NADP+ in the cytosol. tartronate semialdehyde reductase, NADP, encoded by (g.242501.CDS.1055 or g.242501.CDS.3656 or g.242501.CDS.3928) or (g.242501.CDS.3928 or g.242501.CDS.1055 or g.242501.CDS.3656).
- glyoxylate + H2O + NAD+ -> 2 H+ + NADH + oxalate(2-) in the cytosol. Glyoxylate Oxidase, encoded by g.242501.CDS.2878 or g.242501.CDS.2892 or g.242501.CDS.2376 or g.242501.CDS.1253 or g.242501.CDS.2087 or g.242501.CDS.1450 or g.242501.CDS.4870 or g.242501.CDS.4926.
- CoA + H+ + (S)-malate(2-) <-> Acetyl-CoA + glyoxylate + H2O in the cytosol. Glyoxylate synthase, reversible, encoded by g.242501.CDS.133.
- glyoxylate + H+ + NADH -> glycolate + NAD+ in the cytosol. Glycolate dehydrogenase (NAD) (EC 1.1.1.26, 1.1.1.29, 1.1.1.79), encoded by (g.242501.CDS.4473 and g.242501.CDS.4473) or g.242501.CDS.4473.
- glycolate + Ubiquinone-8 -> glyoxylate + Ubiquinol-8 in the cytosol. Glycolate oxidase, encoded by unknown gene and g.242501.CDS.3677 and unknown gene.
- glyoxylate + H+ + NADPH -> glycolate + NADP+ in the cytosol. Glycolate Dehydrogenase (NADP) (EC 1.1.1.79), encoded by g.242501.CDS.4473 and g.242501.CDS.4473.
- glycolate + Menaquinone 8 -> glyoxylate + Menaquinol 8 in the cytosol. Glycolate oxidase, encoded by unknown genes and g.242501.CDS.3677.
- 2-Demethylmenaquinone 8 + glycolate -> 2-Demethylmenaquinol 8 + glyoxylate in the cytosol. Glycolate oxidase, encoded by g.242501.CDS.3677 and unknown genes.
- CO2 + glycolaldehyde -> H+ + 3-hydroxypyruvate in the cytosol. Glycoaldehyde:CO2 ligase, encoded by g.242501.CDS.3665 or g.242501.CDS.2938 or g.242501.CDS.3621 or g.242501.CDS.70.
- H+ + (S)-lactaldehyde + NADH <-> (S)-propane-1,2-diol + NAD+ in the cytosol. lacaldehyde reductase (S-propane-1,2-diol forming) (EC 1.1.1.77), encoded by g.242501.CDS.1542 or g.242501.CDS.1542.
- 2-phosphonatoglycolate(3-) + H2O -> glycolate + phosphate in the cytosol. Phosphoglycolate Phosphatase (EC 3.1.3.18), encoded by g.242501.CDS.971.
- NAD+ + L-tartrate <-> H+ + NADH + Oxaloglycolate in the cytosol. tartrate dehydrogenase (EC 1.1.1.93), encoded by (g.242501.CDS.4468 and g.242501.CDS.4468) or g.242501.CDS.4468.
- NAD+ + meso-Tartrate <-> H+ + NADH + Oxaloglycolate in the cytosol. meso-Tartaric acid:NAD+ oxidoreductase (EC 1.1.1.93), encoded by (g.242501.CDS.4468 and g.242501.CDS.4468) or g.242501.CDS.4468.

Genes: g.242501.CDS.3773, g.242501.CDS.3869, g.242501.CDS.3635, g.242501.CDS.3686, g.242501.CDS.528, g.242501.CDS.742, g.242501.CDS.828, g.242501.CDS.299, g.242501.CDS.3879, g.242501.CDS.3665, g.242501.CDS.2938, g.242501.CDS.3621, g.242501.CDS.70, g.242501.CDS.4202, g.242501.CDS.2878, g.242501.CDS.2892, g.242501.CDS.2376, g.242501.CDS.1253, g.242501.CDS.2087, g.242501.CDS.1450, g.242501.CDS.4870, g.242501.CDS.4926, g.242501.CDS.133, g.242501.CDS.2216, g.242501.CDS.2982, g.242501.CDS.4473, g.242501.CDS.3677, g.242501.CDS.4074, g.242501.CDS.1542, g.242501.CDS.971, g.242501.CDS.4468, g.242501.CDS.1055, g.242501.CDS.3656, g.242501.CDS.3928